A KEGG organism pathway
Organism: Prochlorococcus marinus MIT 9313 (Prokaryotes > Bacteria > Cyanobacteriota > Prochlorococcus)
Genes are placed on KEGG's reference pathway by orthology. The organism may not use every step.

## Reactions
- UDP-alpha-D-galactose <=> UDP-glucose. UDP-glucose <=> UDP-alpha-D-galactose (R00291, EC 5.1.3.2). Catalysed by UDP-glucose 4-epimerase: PMT_0086, PMT_1907.
- alpha-D-Glucose <=> alpha-D-Glucose 6-phosphate. ATP + alpha-D-Glucose <=> ADP + alpha-D-Glucose 6-phosphate (R01786, EC 2.7.1.2). Catalysed by glucokinase: PMT_0425; glucokinase: PMT_0437.
- D-Glucose 1-phosphate <=> UDP-glucose. UTP + D-Glucose 1-phosphate <=> Diphosphate + UDP-glucose (R00289, EC 2.7.7.9). Catalysed by UTP---glucose-1-phosphate uridylyltransferase: PMT_2012.
- D-Glucose 1-phosphate <=> alpha-D-Glucose 6-phosphate (R00959, EC 5.4.2.2). Catalysed by phosphoglucomutase: PMT_1614.

This pathway is Galactose metabolism - Prochlorococcus marinus MIT 9313.
KEGG pathway pmt00052
Class: Metabolism > Carbohydrate metabolism
